# Valine, leucine and isoleucine biosynthesis - Methanothermobacter sp. MT-2
KEGG pathway metz00290
Organism: Methanothermobacter sp. MT-2 (Prokaryotes > Archaea > Methanobacteriota > Methanothermobacter)
Derived from the reference map by orthology, which does not show that the pathway is active here.
Class: Metabolism > Amino acid metabolism

## Valine/isoleucine biosynthesis, pyruvate => valine / 2-oxobutanoate => isoleucine (module M00019, complete in this genome)
1. Pyruvate => (S)-2-Acetolactate. (S)-2-Acetolactate + CO2 <=> 2 Pyruvate (R00226, EC 2.2.1.6). Catalysed by acetolactate synthase I/II/III large subunit: METMT2_0129, METMT2_1393; acetolactate synthase I/III small subunit: METMT2_1394.
2. (S)-2-Acetolactate <=> 3-Hydroxy-3-methyl-2-oxobutanoic acid (R05071, EC 1.1.1.86). Catalysed by ketol-acid reductoisomerase: METMT2_1395.
3. 3-Hydroxy-3-methyl-2-oxobutanoic acid <=> (R)-2,3-Dihydroxy-3-methylbutanoate. (R)-2,3-Dihydroxy-3-methylbutanoate + NADP+ <=> 3-Hydroxy-3-methyl-2-oxobutanoic acid + NADPH + H+ (R04440, EC 1.1.1.86). Catalysed by ketol-acid reductoisomerase: METMT2_1395.
  Alternative to steps 2-3: (S)-2-Acetolactate => (R)-2,3-Dihydroxy-3-methylbutanoate. (R)-2,3-Dihydroxy-3-methylbutanoate + NADP+ <=> (S)-2-Acetolactate + NADPH + H+ (R04439, EC 1.1.1.86). Catalysed by ketol-acid reductoisomerase: METMT2_1395.
4. (R)-2,3-Dihydroxy-3-methylbutanoate => 3-Methyl-2-oxobutanoic acid. (R)-2,3-Dihydroxy-3-methylbutanoate <=> 3-Methyl-2-oxobutanoic acid + H2O (R04441, EC 4.2.1.9). Catalysed by dihydroxy-acid dehydratase: METMT2_1388.
5. 3-Methyl-2-oxobutanoic acid => L-Valine. L-Valine + 2-Oxoglutarate <=> 3-Methyl-2-oxobutanoic acid + L-Glutamate (R01214, EC 2.6.1.42). Catalysed by branched-chain amino acid aminotransferase: METMT2_0088.
6. New starting compound: 2-Oxobutanoate => (S)-2-Aceto-2-hydroxybutanoate. Pyruvate + 2-Oxobutanoate <=> (S)-2-Aceto-2-hydroxybutanoate + CO2 (R08648, EC 2.2.1.6). Catalysed by acetolactate synthase I/II/III large subunit: METMT2_0129, METMT2_1393; acetolactate synthase I/III small subunit: METMT2_1394.
7. (S)-2-Aceto-2-hydroxybutanoate <=> (R)-3-Hydroxy-3-methyl-2-oxopentanoate (R05069, EC 1.1.1.86). Catalysed by ketol-acid reductoisomerase: METMT2_1395.
8. (R)-3-Hydroxy-3-methyl-2-oxopentanoate <=> (R)-2,3-Dihydroxy-3-methylpentanoate. (R)-2,3-Dihydroxy-3-methylpentanoate + NADP+ <=> (R)-3-Hydroxy-3-methyl-2-oxopentanoate + NADPH + H+ (R05068, EC 1.1.1.86). Catalysed by ketol-acid reductoisomerase: METMT2_1395.
9. (R)-2,3-Dihydroxy-3-methylpentanoate => (S)-3-Methyl-2-oxopentanoic acid. (R)-2,3-Dihydroxy-3-methylpentanoate <=> (S)-3-Methyl-2-oxopentanoic acid + H2O (R05070, EC 4.2.1.9). Catalysed by dihydroxy-acid dehydratase: METMT2_1388.
10. (S)-3-Methyl-2-oxopentanoic acid => L-Isoleucine. L-Isoleucine + 2-Oxoglutarate <=> (S)-3-Methyl-2-oxopentanoic acid + L-Glutamate (R02199, EC 2.6.1.42). Catalysed by branched-chain amino acid aminotransferase: METMT2_0088.

## Isoleucine biosynthesis, pyruvate => 2-oxobutanoate (module M00535, complete in this genome)
1. Pyruvate => (R)-2-Methylmalate. Acetyl-CoA + Pyruvate + H2O <=> (R)-2-Methylmalate + CoA (R07399, EC 2.3.3.21). Catalysed by (R)-citramalate synthase: METMT2_0570.
2. (R)-2-Methylmalate => 2-Methylmaleate. (R)-2-Methylmalate <=> 2-Methylmaleate + H2O (R03896, EC 4.2.1.35). Catalysed by 3-isopropylmalate/(R)-2-methylmalate dehydratase large subunit: METMT2_0051; 3-isopropylmalate/(R)-2-methylmalate dehydratase small subunit: METMT2_0052.
3. 2-Methylmaleate => D-erythro-3-Methylmalate. 2-Methylmaleate + H2O <=> D-erythro-3-Methylmalate (R03898, EC 4.2.1.35). Catalysed by 3-isopropylmalate/(R)-2-methylmalate dehydratase large subunit: METMT2_0051; 3-isopropylmalate/(R)-2-methylmalate dehydratase small subunit: METMT2_0052.
4. D-erythro-3-Methylmalate => 2-Oxobutanoate. 2-Oxobutanoate + CO2 + NADH + H+ <=> D-erythro-3-Methylmalate + NAD+ (R00994, EC 1.1.1.85). Catalysed by 3-isopropylmalate dehydrogenase: METMT2_0053.

## Leucine biosynthesis, 2-oxoisovalerate => 2-oxoisocaproate (module M00432, complete in this genome)
1. 3-Methyl-2-oxobutanoic acid + Acetyl-CoA => alpha-Isopropylmalate. alpha-Isopropylmalate + CoA <=> Acetyl-CoA + 3-Methyl-2-oxobutanoic acid + H2O (R01213, EC 2.3.3.13). Catalysed by 2-isopropylmalate synthase: METMT2_1363.
2. alpha-Isopropylmalate <=> (2R,3S)-3-Isopropylmalate. alpha-Isopropylmalate <=> 2-Isopropylmaleate + H2O (R03968, EC 4.2.1.33). Catalysed by 3-isopropylmalate/(R)-2-methylmalate dehydratase large subunit: METMT2_0051; 3-isopropylmalate/(R)-2-methylmalate dehydratase small subunit: METMT2_0052. Then: (2R,3S)-3-Isopropylmalate <=> 2-Isopropylmaleate + H2O (R04001, EC 4.2.1.33). Catalysed by 3-isopropylmalate/(R)-2-methylmalate dehydratase large subunit: METMT2_0051; 3-isopropylmalate/(R)-2-methylmalate dehydratase small subunit: METMT2_0052.
3. (2R,3S)-3-Isopropylmalate => 4-Methyl-2-oxopentanoate. (2R,3S)-3-Isopropylmalate + NAD+ <=> (2S)-2-Isopropyl-3-oxosuccinate + NADH + H+ (R04426, EC 1.1.1.85). Catalysed by 3-isopropylmalate dehydrogenase: METMT2_0053. Then: 4-Methyl-2-oxopentanoate + CO2 <=> (2S)-2-Isopropyl-3-oxosuccinate (R01652). Non-enzymatic.

## Further reactions
  L-Leucine <=> 4-Methyl-2-oxopentanoate. L-Leucine + 2-Oxoglutarate <=> 4-Methyl-2-oxopentanoate + L-Glutamate (R01090, EC 2.6.1.42). Catalysed by branched-chain amino acid aminotransferase: METMT2_0088.

## Modules complete in this genome
  Valine/isoleucine biosynthesis, pyruvate => valine / 2-oxobutanoate => isoleucine (M00019)
  Isoleucine biosynthesis, pyruvate => 2-oxobutanoate (M00535)
  Leucine biosynthesis, 2-oxoisovalerate => 2-oxoisocaproate (M00432)
